# Arginine biosynthesis - Streptomyces sp. JH002
KEGG pathway strj00220
Organism: Streptomyces sp. JH002 (Prokaryotes > Bacteria > Actinomycetota > Streptomyces)
Derived from the reference map by orthology, which does not show that the pathway is active here.
Class: Metabolism > Amino acid metabolism

## Ornithine-ammonia cycle (module M00978, complete in this genome)
1. Ammonia => L-Glutamine. ATP + L-Glutamate + Ammonia <=> ADP + Orthophosphate + L-Glutamine (R00253, EC 6.3.1.2). Catalysed by glutamine synthetase: H7827_09885, H7827_22895, H7827_22965, glnA (H7827_22995), H7827_26435.
2. L-Glutamine => Carbamoyl phosphate. 2 ATP + L-Glutamine + HCO3- + H2O <=> 2 ADP + Orthophosphate + L-Glutamate + Carbamoyl phosphate (R00575, EC 6.3.5.5). Catalysed by carbamoyl-phosphate synthase large subunit: carB (H7827_27070); carbamoyl-phosphate synthase small subunit: carA (H7827_27065).
3. Carbamoyl phosphate => L-Citrulline. Carbamoyl phosphate + L-Ornithine <=> Orthophosphate + L-Citrulline (R01398, EC 2.1.3.3). Catalysed by ornithine carbamoyltransferase: argF (H7827_04850).
4. L-Citrulline => N-(L-Arginino)succinate. ATP + L-Citrulline + L-Aspartate <=> AMP + Diphosphate + N-(L-Arginino)succinate (R01954, EC 6.3.4.5). Catalysed by argininosuccinate synthase: argG (H7827_00565).
5. N-(L-Arginino)succinate => L-Arginine. N-(L-Arginino)succinate <=> Fumarate + L-Arginine (R01086, EC 4.3.2.1). Catalysed by argininosuccinate lyase: argH (H7827_01205), argH (H7827_26655).
6. L-Arginine => CO2 + Ammonia. L-Arginine + 2 H2O <=> L-Ornithine + CO2 + 2 Ammonia (R13308, EC 3.5.3.27). Catalysed by arginine dihydrolase: H7827_00835.

## Ornithine biosynthesis, glutamate => ornithine (module M00028, complete in this genome)
1. L-Glutamate => N-Acetyl-L-glutamate. Acetyl-CoA + L-Glutamate <=> CoA + N-Acetyl-L-glutamate (R00259, EC 2.3.1.1). Catalysed by amino-acid N-acetyltransferase: H7827_16900; glutamate N-acetyltransferase / amino-acid N-acetyltransferase: argJ (H7827_26615); N-acetylglutamate synthase: H7827_09390.
2. N-Acetyl-L-glutamate => N-Acetyl-L-glutamate 5-phosphate. ATP + N-Acetyl-L-glutamate <=> ADP + N-Acetyl-L-glutamate 5-phosphate (R02649, EC 2.7.2.8). Catalysed by acetylglutamate kinase: argB (H7827_26620).
3. N-Acetyl-L-glutamate 5-phosphate => N-Acetyl-L-glutamate 5-semialdehyde. N-Acetyl-L-glutamate 5-semialdehyde + Orthophosphate + NADP+ <=> N-Acetyl-L-glutamate 5-phosphate + NADPH + H+ (R03443, EC 1.2.1.38). Catalysed by N-acetyl-gamma-glutamyl-phosphate reductase: argC (H7827_26610).
4. N-Acetyl-L-glutamate 5-semialdehyde => N-Acetylornithine. N-Acetylornithine + 2-Oxoglutarate <=> N-Acetyl-L-glutamate 5-semialdehyde + L-Glutamate (R02283, EC 2.6.1.11). Catalysed by acetylornithine/N-succinyldiaminopimelate aminotransferase: H7827_26625.
5. N-Acetylornithine <=> L-Ornithine. N-Acetylornithine + L-Glutamate <=> L-Ornithine + N-Acetyl-L-glutamate (R02282, EC 2.3.1.35). Catalysed by glutamate N-acetyltransferase / amino-acid N-acetyltransferase: argJ.

## Further reactions
- L-Glutamate <=> Ammonia. L-Glutamate + NAD+ + H2O <=> 2-Oxoglutarate + Ammonia + NADH + H+ (R00243, EC 1.4.1.2). Catalysed by glutamate dehydrogenase: H7827_19545.
- L-Arginine <=> L-Citrulline. L-Arginine + H2O <=> L-Citrulline + Ammonia (R00552, EC 3.5.3.6). Catalysed by arginine deiminase: H7827_04845.
- L-Arginine <=> L-Citrulline. 2 L-Arginine + 3 Reduced flavodoxin + 4 Oxygen <=> 2 L-Citrulline + 2 Nitric oxide + 3 Oxidized flavodoxin + 4 H2O (R11711, EC 1.14.14.47). Catalysed by nitric-oxide synthase, bacterial: H7827_14220.
- L-Glutamine => Ammonia. L-Glutamine + H2O <=> L-Glutamate + Ammonia (R00256, EC 3.5.1.2, 6.3.5.5). Catalysed by glutaminase: H7827_22385; carbamoyl-phosphate synthase large subunit: carB; carbamoyl-phosphate synthase small subunit: carA; phosphoribosylformylglycinamidine synthase subunit PurQ / glutaminase: purQ (H7827_13445).
- Urea => Ammonia + HCO3-. Urea + 2 H2O <=> HCO3- + 2 Ammonia (R13420, EC 3.5.1.5). Catalysed by urease subunit alpha: H7827_25015; urease subunit beta: H7827_25010; urease subunit gamma: H7827_25005.
- 2-Oxoglutarate => L-Glutamate. L-Alanine + 2-Oxoglutarate <=> Pyruvate + L-Glutamate (R00258, EC 2.6.1.2). Catalysed by alanine-synthesizing transaminase: H7827_09835.
- 2-Oxoglutarate => L-Glutamate. L-Aspartate + 2-Oxoglutarate <=> Oxaloacetate + L-Glutamate (R00355, EC 2.6.1.1). Catalysed by aspartate aminotransferase: H7827_17800.

## Modules complete in this genome
- Ornithine biosynthesis, glutamate => ornithine (M00028)
- Arginine biosynthesis, ornithine => arginine (M00844)
- Ornithine-ammonia cycle (M00978)
